Amino sugar and nucleotide sugar metabolism in Rhodococcus equi (strain 103S)
Subsystem of Path2Models BMID000000141792, a genome-scale metabolic model of Rhodococcus equi (strain 103S). It holds 28 reactions and 46 genes.
The model assigns no subsystems; reactions are grouped by the KEGG pathway of their KEGG reaction, so a group may be only a fragment of its pathway. Arrows are two-way because the pipeline did not curate directions.

1. UDP-glucose 4-epimerase, EC 5.1.3.2
   UDP-D-glucose(2-) <=> UDP-alpha-D-galactose  (intracellular)
   Genes: REQ_20120 or REQ_37690 or MetaCyc_GHKP_1938_MONOMER

2. UDP-glucose:alpha-D-galactose-1-phosphate uridylyltransferase, EC 2.7.7.12
   alpha-D-galactose 1-phosphate(2-) + UDP-D-glucose(2-) <=> alpha-D-glucose 1-phosphate(2-) + UDP-alpha-D-galactose  (intracellular)
   Genes: REQ_39890 or MetaCyc_GHKP_3866_MONOMER

3. alpha-D-Glucose 1-phosphate 1,6-phosphomutase, EC 5.4.2.10, 5.4.2.2, 5.4.2.5, 5.4.2.6, 5.4.2.8
   alpha-D-glucose 6-phosphate(2-) <=> alpha-D-glucose 1-phosphate(2-)  (intracellular)
   Genes: REQ_32340 or MetaCyc_GHKP_3125_MONOMER

4. UTP:alpha-D-glucose-1-phosphate uridylyltransferase, EC 2.7.7.9
   H(+) + diphosphate(3-) + UDP-D-glucose(2-) <=> H(+) + UTP (3-) + alpha-D-glucose 1-phosphate(2-)  (intracellular)
   Genes: REQ_11740 or MetaCyc_GHKP_1133_MONOMER or MetaCyc_GHKP_3866_MONOMER

5. ATP:alpha-D-glucose-1-phosphate adenylyltransferase, EC 2.7.7.27
   H(+) + ATP + alpha-D-glucose 1-phosphate(2-) <=> diphosphate(3-) + ADP-D-glucose  (intracellular)
   Genes: REQ_14440 or MetaCyc_GHKP_1387_MONOMER

6. GTP:alpha-D-mannose-1-phosphate guanylyltransferase, EC 2.7.7.13
   H(+) + GTP + alpha-D-mannose 1-phosphate(2-) <=> diphosphate(3-) + GDP-alpha-D-mannose  (intracellular)
   Genes: REQ_33670 or MetaCyc_GHKP_3255_MONOMER

7. GDP:D-mannose-1-phosphate guanylyltransferase, EC 2.7.7.22
   H(+) + GDP-alpha-D-mannose + phosphate <=> H(+) + GDP(2-) + alpha-D-mannose 1-phosphate(2-)  (intracellular)
   Genes: REQ_33670

8. D-mannose 6-phosphate 1,6-phosphomutase, EC 5.4.2.8
   alpha-D-mannose 1-phosphate(2-) <=> D-mannopyranose 6-phosphate(2-)  (intracellular)
   Genes: REQ_33470 or REQ_34210 or MetaCyc_GHKP_3235_MONOMER or MetaCyc_GHKP_3308_MONOMER

9. D-mannose-6-phosphate aldose-ketose-isomerase, EC 5.3.1.8
   beta-D-fructofuranose 6-phosphate(2-) <=> D-mannopyranose 6-phosphate(2-)  (intracellular)
   Genes: REQ_33450 or MetaCyc_GHKP_3233_MONOMER

10. UTP:N-acetyl-alpha-D-glucosamine-1-phosphate uridylyltransferase, EC 2.7.7.23
   H(+) + diphosphate(3-) + UDP-N-acetyl-alpha-D-glucosamine(2-) <=> H(+) + UTP (3-) + N-acetyl-alpha-D-glucosamine 1-phosphate(2-)  (intracellular)
   Genes: REQ_12540 or MetaCyc_GHKP_1213_MONOMER

11. Acetyl-CoA:D-glucosamine-1-phosphate N-acetyltransferase, EC 2.3.1.157
   H(+) + CoA + N-acetyl-alpha-D-glucosamine 1-phosphate(2-) <=> acetyl-CoA(4-) + alpha-D-glucosamine 1-phosphate(1-)  (intracellular)
   Genes: REQ_12540 or MetaCyc_GHKP_1213_MONOMER

12. D-Glucosamine 1-phosphate 1,6-phosphomutase, EC 5.4.2.10, 5.4.2.2
   alpha-D-glucosamine 1-phosphate(1-) <=> 2-ammonio-2-deoxy-D-glucopyranose 6-phosphate(1-)  (intracellular)
   Genes: REQ_35400 or MetaCyc_GHKP_3421_MONOMER

13. L-glutamine:D-fructose-6-phosphate isomerase (deaminating), EC 2.6.1.16
   L-glutamine zwitterion + beta-D-fructofuranose 6-phosphate(2-) <=> 2-ammonio-2-deoxy-D-glucopyranose 6-phosphate(1-) + L-glutamate  (intracellular)
   Genes: REQ_35360 or REQ_15790 or MetaCyc_GHKP_3417_MONOMER

14. D-glucosamine-6-phosphate aminohydrolase (ketol isomerizing), EC 3.5.99.6
   H2O + 2-ammonio-2-deoxy-D-glucopyranose 6-phosphate(1-) <=> NH4(+) + beta-D-fructofuranose 6-phosphate(2-)  (intracellular)
   Genes: REQ_15790 or REQ_35360

15. alpha-D-Glucose 6-phosphate ketol-isomerase, EC 5.3.1.9
   beta-D-fructofuranose 6-phosphate(2-) <=> alpha-D-glucose 6-phosphate(2-)  (intracellular)
   Genes: REQ_11290 or MetaCyc_GHKP_1089_MONOMER

16. ATP:alpha-D-glucose 6-phosphotransferase, EC 2.7.1.1, 2.7.1.2
   H(+) + alpha-D-glucose 6-phosphate(2-) + ADP <=> ATP + alpha-D-glucose  (intracellular)
   Genes: REQ_28090 or REQ_41200 or REQ_20280

17. Polyphosphate:D-glucose 6-phosphotransferase, EC 2.7.1.63
   an oligophosphate + alpha-D-glucose <=> an oligophosphate + alpha-D-glucose 6-phosphate(2-)  (intracellular)
   Genes: REQ_20280 or REQ_28090 or REQ_41200

18. ATP:D-fructose 6-phosphotransferase, EC 2.7.1.1, 2.7.1.4
   H(+) + ADP + beta-D-fructofuranose 6-phosphate(2-) <=> beta-D-fructofuranose + ATP  (intracellular)
   Genes: REQ_09910 or MetaCyc_GHKP_955_MONOMER

19. N-Acetyl-D-glucosamine-6-phosphate amidohydrolase, EC 3.5.1.25
   H2O + N-acetyl-D-glucosamine 6-phosphate <=> acetate + 2-ammonio-2-deoxy-D-glucopyranose 6-phosphate(1-)  (intracellular)
   Genes: MetaCyc_GHKP_3806_MONOMER

20. UTP:alpha-D-galactose-1-phosphate uridylyltransferase, EC 2.7.7.10
   H(+) + diphosphate(3-) + UDP-alpha-D-galactose <=> H(+) + UTP (3-) + alpha-D-galactose 1-phosphate(2-)  (intracellular)
   Genes: REQ_39890

21. ATP:D-galactose 1-phosphotransferase, EC 2.7.1.6
   H(+) + alpha-D-galactose 1-phosphate(2-) + ADP <=> ATP + D-galactopyranose  (intracellular)
   Genes: REQ_39880

22. Phosphoenolpyruvate:UDP-N-acetyl-D-glucosamine 1-carboxyvinyl-transferase, EC 2.5.1.7
   UDP-N-acetyl-alpha-D-glucosamine(2-) + phosphoenolpyruvate <=> UDP-N-acetyl-3-O-(1-carboxylatovinyl)-alpha-D-glucosamine + phosphate  (intracellular)
   Genes: REQ_17650 or MetaCyc_GHKP_1697_MONOMER

23. UDP-N-acetylmuramate:NADP+ oxidoreductase, EC 1.1.1.158
   H(+) + NADH(2-) + UDP-N-acetyl-3-O-(1-carboxylatovinyl)-alpha-D-glucosamine <=> UDP-N-acetyl-alpha-D-muramate + NAD(+)  (intracellular)
   Genes: REQ_38030

24. UDP-glucose:NAD+ 6-oxidoreductase, EC 1.1.1.22
   H2O + UDP-D-glucose(2-) + 2 NAD(+) <=> 3 H(+) + 2 NADH(2-) + UDP-alpha-D-glucuronate(3-)  (intracellular)
   Genes: REQ_25580 or REQ_40650 or MetaCyc_GHKP_2472_MONOMER or MetaCyc_GHKP_3936_MONOMER

25. CDP-4-dehydro-3,6-dideoxy-D-glucose:NAD+ 3-oxydoreductase, EC 1.17.1.1
   H(+) + NADH(2-) + CDP-4-dehydro-6-deoxy-D-glucose(2-) <=> CDP-4-dehydro-3,6-dideoxy-D-glucose(2-) + H2O + NAD(+)  (intracellular)
   Genes: REQ_06610 or REQ_15400

26. CDP-4-dehydro-3,6-dideoxy-D-glucose:NADP+ 3-oxydoreductase, EC 1.17.1.1
   H(+) + CDP-4-dehydro-6-deoxy-D-glucose(2-) + NADPH <=> CDP-4-dehydro-3,6-dideoxy-D-glucose(2-) + H2O + NADP(+)  (intracellular)
   Genes: REQ_06610 or REQ_15400

27. UDP-N-acetylmuramate:NADP+ oxidoreductase, EC 1.1.1.158
   H(+) + UDP-N-acetyl-3-O-(1-carboxylatovinyl)-alpha-D-glucosamine + NADPH <=> NADP(+) + UDP-N-acetyl-alpha-D-muramate  (intracellular)
   Genes: REQ_38030 or MetaCyc_GHKP_3686_MONOMER

28. chitobiose N-acetylglucosaminohydrolase, EC 3.2.1.52
   N,N'-diacetylchitobiose + H2O <=> 2 N-acetyl-D-glucosamine  (intracellular)
   Genes: REQ_41100

Genes: REQ_11290, MetaCyc_GHKP_1089_MONOMER, REQ_32340, MetaCyc_GHKP_3125_MONOMER, REQ_28090, REQ_41200, REQ_20280, REQ_11740, MetaCyc_GHKP_1133_MONOMER, MetaCyc_GHKP_3866_MONOMER, REQ_25580, REQ_40650, MetaCyc_GHKP_2472_MONOMER, MetaCyc_GHKP_3936_MONOMER, REQ_09910, MetaCyc_GHKP_955_MONOMER, REQ_33450, MetaCyc_GHKP_3233_MONOMER, REQ_33470, REQ_34210, MetaCyc_GHKP_3235_MONOMER, MetaCyc_GHKP_3308_MONOMER, REQ_33670, MetaCyc_GHKP_3255_MONOMER, REQ_20120, REQ_37690, MetaCyc_GHKP_1938_MONOMER, REQ_39890, REQ_39880, REQ_35360, REQ_15790, MetaCyc_GHKP_3417_MONOMER, REQ_14440, MetaCyc_GHKP_1387_MONOMER, REQ_12540, MetaCyc_GHKP_1213_MONOMER, REQ_35400, MetaCyc_GHKP_3421_MONOMER, REQ_17650, MetaCyc_GHKP_1697_MONOMER, REQ_38030, MetaCyc_GHKP_3686_MONOMER, REQ_41100, REQ_06610, REQ_15400, MetaCyc_GHKP_3806_MONOMER